AGORA2 Streptococcus thermophilus LMD 9: Fatty acid synthesis
Organism: Streptococcus thermophilus LMD 9
100 reactions and 4 genes.

1. 10-methyl-undecanoyl-ACPmalonyl-[acyl-carrier-protein] C-acyltransferase (decarboxylating), EC 2.3.1.41
   10-methyl-undecanoyl-ACP + H+ + Malonyl-[acyl-carrier protein] -> 12-methyl-3-oxo-tridecanoyl-ACP + acyl carrier protein + CO2  (cytosol)
   Genes: STER_RS02100 and STER_RS02125

2. 12-methyl-3-oxo-tridecanoyl-ACPNADP+ oxidoreductase, EC 1.1.1.100
   12-methyl-3-oxo-tridecanoyl-ACP + H+ + NADPH <-> 12-methyl-3-hydroxy-tridecanoyl-ACP + NADP+  (cytosol)
   Genes: STER_RS02120

3. 12-methyl-tridecanoyl-ACPmalonyl-[acyl-carrier-protein] C-acyltransferase (decarboxylating), EC 2.3.1.41
   12-methyl-tridecanoyl-ACP + H+ + Malonyl-[acyl-carrier protein] -> 14-methyl-3-oxo-pentadecanoyl-ACP + acyl carrier protein + CO2  (cytosol)
   Genes: STER_RS02100 and STER_RS02125

4. 14-methyl-3-oxo-pentadecanoyl-ACPNADP+ oxidoreductase, EC 1.1.1.100
   14-methyl-3-oxo-pentadecanoyl-ACP + H+ + NADPH <-> 14-methyl-3-hydroxy-pentadecanoyl-ACP + NADP+  (cytosol)
   Genes: STER_RS02120

5. 2-methylpropionyl-ACPmalonyl-[acyl-carrier-protein] C-acyltransferase (decarboxylating), EC 2.3.1.41
   2-methylpropionyl-ACP,isobutyryl-ACP + H+ + Malonyl-[acyl-carrier protein] -> 4-methyl-3-oxo-pentanoyl-ACP + acyl carrier protein + CO2  (cytosol)
   Genes: STER_RS02125 and STER_RS02100

6. 4-methyl-3-oxo-pentanoyl-ACPNADP+ oxidoreductase, EC 1.1.1.100
   4-methyl-3-oxo-pentanoyl-ACP + H+ + NADPH <-> 4-methyl-3-hydroxy-pentanoyl-ACP + NADP+  (cytosol)
   Genes: STER_RS02120

7. 3-methylbutanoyl-ACPmalonyl-[acyl-carrier-protein] C-acyltransferase (decarboxylating), EC 2.3.1.41
   3-methylbutanoyl-ACP,isovaleryl-ACP + H+ + Malonyl-[acyl-carrier protein] -> 5-methyl-3-oxo-hexanoyl-ACP + acyl carrier protein + CO2  (cytosol)
   Genes: STER_RS02100 and STER_RS02125

8. 5-methyl-3-oxo-hexanoyl-ACPNADP+ oxidoreductase, EC 1.1.1.100
   5-methyl-3-oxo-hexanoyl-ACP + H+ + NADPH <-> 5-methyl-3-hydroxy-hexanoyl-ACP + NADP+  (cytosol)
   Genes: STER_RS02120

9. 5-methyl-3-hydroxy-hexanoyl-ACP hydro-lyase, EC 4.2.1.59
   5-methyl-3-hydroxy-hexanoyl-ACP -> 5-methyl-trans-hex-2-enoyl-ACP + H2O  (cytosol)

10. 5-methyl-trans-hex-2-enoyl-ACPNAD+ oxidoreductase (A-specific), EC 1.3.1.9
   5-methyl-trans-hex-2-enoyl-ACP + H+ + NADH -> 5-methyl-hexanoyl-ACP + NAD+  (cytosol)

11. 5-methyl-hexanoyl-ACPmalonyl-[acyl-carrier-protein] C-acyltransferase (decarboxylating), EC 2.3.1.41
   5-methyl-hexanoyl-ACP + H+ + Malonyl-[acyl-carrier protein] -> 7-methyl-3-oxo-octanoyl-ACP + acyl carrier protein + CO2  (cytosol)
   Genes: STER_RS02100 and STER_RS02125

12. 7-methyl-3-oxo-octanoyl-ACPNADP+ oxidoreductase, EC 1.1.1.100
   7-methyl-3-oxo-octanoyl-ACP + H+ + NADPH <-> 7-methyl-3-hydroxy-octanoyl-ACP + NADP+  (cytosol)
   Genes: STER_RS02120

13. 7-methyl-3-hydroxy-octanoyl-ACP hydro-lyase, EC 4.2.1.59
   7-methyl-3-hydroxy-octanoyl-ACP -> 7-methyl-trans-oct-2-enoyl-ACP + H2O  (cytosol)

14. 7-methyl-trans-oct-2-enoyl-ACPNAD+ oxidoreductase (A-specific), EC 1.3.1.9
   7-methyl-trans-oct-2-enoyl-ACP + H+ + NADH -> 7-methyl-octanoyl-ACP + NAD+  (cytosol)

15. 7-methyl-octanoyl-ACPmalonyl-[acyl-carrier-protein] C-acyltransferase (decarboxylating), EC 2.3.1.41
   7-methyl-octanoyl-ACP + H+ + Malonyl-[acyl-carrier protein] -> 9-methyl-3-oxo-decanoyl-ACP + acyl carrier protein + CO2  (cytosol)
   Genes: STER_RS02100 and STER_RS02125

16. 9-methyl-3-oxo-decanoyl-ACPNADP+ oxidoreductase, EC 1.1.1.100
   9-methyl-3-oxo-decanoyl-ACP + H+ + NADPH <-> 9-methyl-3-hydroxy-decanoyl-ACP + NADP+  (cytosol)
   Genes: STER_RS02120

17. 9-methyl-3-hydroxy-decanoyl-ACP hydro-lyase, EC 4.2.1.59
   9-methyl-3-hydroxy-decanoyl-ACP -> 9-methyl-trans-dec-2-enoyl-ACP + H2O  (cytosol)

18. 9-methyl-trans-dec-2-enoyl-ACPNAD+ oxidoreductase (A-specific), EC 1.3.1.9
   9-methyl-trans-dec-2-enoyl-ACP + H+ + NADH -> 9-methyl-decanoyl-ACP + NAD+  (cytosol)

19. 9-methyl-decanoyl-ACPmalonyl-[acyl-carrier-protein] C-acyltransferase (decarboxylating), EC 2.3.1.41
   9-methyl-decanoyl-ACP + H+ + Malonyl-[acyl-carrier protein] -> 11-methyl-3-oxo-dodecanoyl-ACP + acyl carrier protein + CO2  (cytosol)
   Genes: STER_RS02100 and STER_RS02125

20. 11-methyl-3-oxo-dodecanoyl-ACPNADP+ oxidoreductase, EC 1.1.1.100
   11-methyl-3-oxo-dodecanoyl-ACP + H+ + NADPH <-> 11-methyl-3-hydroxy-dodecanoyl-ACP + NADP+  (cytosol)
   Genes: STER_RS02120

21. 11-methyl-3-hydroxy-dodecanoyl-ACP hydro-lyase, EC 4.2.1.59
   11-methyl-3-hydroxy-dodecanoyl-ACP -> 11-methyl-trans-dodec-2-enoyl-ACP + H2O  (cytosol)

22. 11-methyl-trans-dodec-2-enoyl-ACPNAD+ oxidoreductase (A-specific), EC 1.3.1.9
   11-methyl-trans-dodec-2-enoyl-ACP + H+ + NADH -> 11-methyl-dodecanoyl-ACP + NAD+  (cytosol)

23. 11-methyl-dodecanoyl-ACPmalonyl-[acyl-carrier-protein] C-acyltransferase (decarboxylating), EC 2.3.1.41
   11-methyl-dodecanoyl-ACP + H+ + Malonyl-[acyl-carrier protein] -> 13-methyl-3-oxo-tetra-decanoyl-ACP + acyl carrier protein + CO2  (cytosol)
   Genes: STER_RS02125 and STER_RS02100

24. 13-methyl-3-oxo-tetra-decanoyl-ACPNADP+ oxidoreductase, EC 1.1.1.100
   13-methyl-3-oxo-tetra-decanoyl-ACP + H+ + NADPH <-> 13-methyl-3-hydroxy-tetra-decanoyl-ACP + NADP+  (cytosol)
   Genes: STER_RS02120

25. 13-methyl-3-hydroxy-tetra-decanoyl-ACP hydro-lyase, EC 4.2.1.59
   13-methyl-3-hydroxy-tetra-decanoyl-ACP -> 13-methyl-trans-tetra-dec-2-enoyl-ACP + H2O  (cytosol)

26. 13-methyl-trans-tetra-dec-2-enoyl-ACPNAD+ oxidoreductase (A-specific), EC 1.3.1.9
   13-methyl-trans-tetra-dec-2-enoyl-ACP + H+ + NADH -> 13-methyl-tetra-decanoyl-ACP + NAD+  (cytosol)

27. 13-methyl-tetra-decanoyl-ACPmalonyl-[acyl-carrier-protein] C-acyltransferase (decarboxylating), EC 2.3.1.41
   13-methyl-tetra-decanoyl-ACP + H+ + Malonyl-[acyl-carrier protein] -> 15-methyl-3-oxo-hexa-decanoyl-ACP + acyl carrier protein + CO2  (cytosol)
   Genes: STER_RS02100 and STER_RS02125

28. 15-methyl-3-oxo-hexa-decanoyl-ACPNADP+ oxidoreductase, EC 1.1.1.100
   15-methyl-3-oxo-hexa-decanoyl-ACP + H+ + NADPH <-> 15-methyl-3-hydroxy-hexa-decanoyl-ACP + NADP+  (cytosol)
   Genes: STER_RS02120

29. 15-methyl-3-hydroxy-hexa-decanoyl-ACP hydro-lyase, EC 4.2.1.59
   15-methyl-3-hydroxy-hexa-decanoyl-ACP -> 15-methyl-trans-hexa-dec-2-enoyl-ACP + H2O  (cytosol)

30. 15-methyl-trans-hexa-dec-2-enoyl-ACPNAD+ oxidoreductase (A-specific), EC 1.3.1.9
   15-methyl-trans-hexa-dec-2-enoyl-ACP + H+ + NADH -> 15-methyl-hexa-decanoyl-ACP + NAD+  (cytosol)

31. 4-methyl-3-oxo-hexanoyl-ACPmalonyl-[acyl-carrier-protein] C-acyltransferase (decarboxylating), EC 2.3.1.41
   2-methylbutanoyl-ACP,2-methylbutyryl-ACP + H+ + Malonyl-[acyl-carrier protein] -> 4-methyl-3-oxo-hexanoyl-ACP + acyl carrier protein + CO2  (cytosol)
   Genes: STER_RS02125 and STER_RS02100

32. 4-methyl-3-oxo-hexanoyl-ACPNADP+ oxidoreductase, EC 1.1.1.100
   4-methyl-3-oxo-hexanoyl-ACP + H+ + NADPH <-> 4-methyl-3-hydroxy-hexanoyl-ACP + NADP+  (cytosol)
   Genes: STER_RS02120

33. 4-methyl-3-hydroxy-hexanoyl-ACP hydro-lyase, EC 4.2.1.59
   4-methyl-3-hydroxy-hexanoyl-ACP -> 4-methyl-trans-hex-2-enoyl-ACP + H2O  (cytosol)

34. 4-methyl-trans-hex-2-enoyl-ACPNAD+ oxidoreductase (A-specific), EC 1.3.1.9
   4-methyl-trans-hex-2-enoyl-ACP + H+ + NADH -> 4-methyl-hexanoyl-ACP + NAD+  (cytosol)

35. 4-methyl-hexanoyl-ACPmalonyl-[acyl-carrier-protein] C-acyltransferase (decarboxylating), EC 2.3.1.41
   4-methyl-hexanoyl-ACP + H+ + Malonyl-[acyl-carrier protein] -> 6-methyl-3-oxo-octanoyl-ACP + acyl carrier protein + CO2  (cytosol)
   Genes: STER_RS02100 and STER_RS02125

36. 6-methyl-3-oxo-octanoyl-ACPNADP+ oxidoreductase, EC 1.1.1.100
   6-methyl-3-oxo-octanoyl-ACP + H+ + NADPH <-> 6-methyl-3-hydroxy-octanoyl-ACP + NADP+  (cytosol)
   Genes: STER_RS02120

37. 6-methyl-3-hydroxy-octanoyl-ACP hydro-lyase, EC 4.2.1.59
   6-methyl-3-hydroxy-octanoyl-ACP -> 6-methyl-trans-oct-2-enoyl-ACP + H2O  (cytosol)

38. 6-methyl-trans-oct-2-enoyl-ACPNAD+ oxidoreductase (A-specific), EC 1.3.1.9
   6-methyl-trans-oct-2-enoyl-ACP + H+ + NADH -> 6-methyl-octanoyl-ACP + NAD+  (cytosol)

39. 6-methyl-octanoyl-ACPmalonyl-[acyl-carrier-protein] C-acyltransferase (decarboxylating), EC 2.3.1.41
   6-methyl-octanoyl-ACP + H+ + Malonyl-[acyl-carrier protein] -> 8-methyl-3-oxo-decanoyl-ACP + acyl carrier protein + CO2  (cytosol)
   Genes: STER_RS02125 and STER_RS02100

40. 8-methyl-3-oxo-decanoyl-ACPNADP+ oxidoreductase, EC 1.1.1.100
   8-methyl-3-oxo-decanoyl-ACP + H+ + NADPH <-> 8-methyl-3-hydroxy-decanoyl-ACP + NADP+  (cytosol)
   Genes: STER_RS02120

41. 8-methyl-3-hydroxy-decanoyl-ACP hydro-lyase, EC 4.2.1.59
   8-methyl-3-hydroxy-decanoyl-ACP -> 8-methyl-trans-dec-2-enoyl-ACP + H2O  (cytosol)

42. 8-methyl-trans-dec-2-enoyl-ACPNAD+ oxidoreductase (A-specific), EC 1.3.1.9
   8-methyl-trans-dec-2-enoyl-ACP + H+ + NADH -> 8-methyl-decanoyl-ACP + NAD+  (cytosol)

43. 8-methyl-decanoyl-ACPmalonyl-[acyl-carrier-protein] C-acyltransferase (decarboxylating), EC 2.3.1.41
   8-methyl-decanoyl-ACP + H+ + Malonyl-[acyl-carrier protein] -> 10-methyl-3-oxo-dodecanoyl-ACP + acyl carrier protein + CO2  (cytosol)
   Genes: STER_RS02100 and STER_RS02125

44. 10-methyl-3-oxo-dodecanoyl-ACPNADP+ oxidoreductase, EC 1.1.1.100
   10-methyl-3-oxo-dodecanoyl-ACP + H+ + NADPH <-> 10-methyl-3-hydroxy-dodecanoyl-ACP + NADP+  (cytosol)
   Genes: STER_RS02120

45. 10-methyl-3-hydroxy-dodecanoyl-ACP hydro-lyase, EC 4.2.1.59
   10-methyl-3-hydroxy-dodecanoyl-ACP -> 10-methyl-trans-dodec-2-enoyl-ACP + H2O  (cytosol)

46. 10-methyl-trans-dodec-2-enoyl-ACPNAD+ oxidoreductase (A-specific), EC 1.3.1.9
   10-methyl-trans-dodec-2-enoyl-ACP + H+ + NADH -> 10-methyl-dodecanoyl-ACP + NAD+  (cytosol)

47. 10-methyl-dodecanoyl-ACPmalonyl-[acyl-carrier-protein] C-acyltransferase (decarboxylating), EC 2.3.1.41
   10-methyl-dodecanoyl-ACP + H+ + Malonyl-[acyl-carrier protein] -> 12-methyl-3-oxo-tetra-decanoyl-ACP + acyl carrier protein + CO2  (cytosol)
   Genes: STER_RS02100 and STER_RS02125

48. 12-methyl-3-oxo-tetra-decanoyl-ACPNADP+ oxidoreductase, EC 1.1.1.100
   12-methyl-3-oxo-tetra-decanoyl-ACP + H+ + NADPH <-> 12-methyl-3-hydroxy-tetra-decanoyl-ACP + NADP+  (cytosol)
   Genes: STER_RS02120

49. 12-methyl-3-hydroxy-tetra-decanoyl-ACP hydro-lyase, EC 4.2.1.59
   12-methyl-3-hydroxy-tetra-decanoyl-ACP -> 12-methyl-trans-tetra-dec-2-enoyl-ACP + H2O  (cytosol)

50. 12-methyl-trans-tetra-dec-2-enoyl-ACPNAD+ oxidoreductase (A-specific), EC 1.3.1.9
   12-methyl-trans-tetra-dec-2-enoyl-ACP + H+ + NADH -> 12-methyl-tetra-decanoyl-ACP + NAD+  (cytosol)

51. 12-methyl-tetra-decanoyl-ACPmalonyl-[acyl-carrier-protein] C-acyltransferase (decarboxylating), EC 2.3.1.41
   12-methyl-tetra-decanoyl-ACP + H+ + Malonyl-[acyl-carrier protein] -> 14-methyl-3-oxo-hexa-decanoyl-ACP + acyl carrier protein + CO2  (cytosol)
   Genes: STER_RS02125 and STER_RS02100

52. 14-methyl-3-oxo-hexa-decanoyl-ACPNADP+ oxidoreductase, EC 1.1.1.100
   14-methyl-3-oxo-hexa-decanoyl-ACP + H+ + NADPH <-> 14-methyl-3-hydroxy-hexa-decanoyl-ACP + NADP+  (cytosol)
   Genes: STER_RS02120

53. 14-methyl-3-hydroxy-hexa-decanoyl-ACP hydro-lyase, EC 4.2.1.59
   14-methyl-3-hydroxy-hexa-decanoyl-ACP -> 14-methyl-trans-hexa-dec-2-enoyl-ACP + H2O  (cytosol)

54. 14-methyl-trans-hexa-dec-2-enoyl-ACPNAD+ oxidoreductase (A-specific), EC 1.3.1.9
   14-methyl-trans-hexa-dec-2-enoyl-ACP + H+ + NADH -> 14-methyl-hexa-decanoyl-ACP + NAD+  (cytosol)

55. 4-methyl-pentanoyl-ACPmalonyl-[acyl-carrier-protein] C-acyltransferase (decarboxylating), EC 2.3.1.41
   4-methyl-pentanoyl-ACP + H+ + Malonyl-[acyl-carrier protein] -> 6-methyl-3-oxo-heptanoyl-ACP + acyl carrier protein + CO2  (cytosol)
   Genes: STER_RS02125 and STER_RS02100

56. 6-methyl-3-oxo-heptanoyl-ACPNADP+ oxidoreductase, EC 1.1.1.100
   6-methyl-3-oxo-heptanoyl-ACP + H+ + NADPH <-> 6-methyl-3-hydroxy-heptanoyl-ACP + NADP+  (cytosol)
   Genes: STER_RS02120

57. 6-methyl-heptanoyl-ACPmalonyl-[acyl-carrier-protein] C-acyltransferase (decarboxylating), EC 2.3.1.41
   6-methyl-heptanoyl-ACP + H+ + Malonyl-[acyl-carrier protein] -> 8-methyl-3-oxo-nonanoyl-ACP + acyl carrier protein + CO2  (cytosol)
   Genes: STER_RS02125 and STER_RS02100

58. 8-methyl-3-oxo-nonanoyl-ACPNADP+ oxidoreductase, EC 1.1.1.100
   8-methyl-3-oxo-nonanoyl-ACP + H+ + NADPH <-> 8-methyl-3-hydroxy-nonanoyl-ACP + NADP+  (cytosol)
   Genes: STER_RS02120

59. 8-methyl-nonanoyl-ACPmalonyl-[acyl-carrier-protein] C-acyltransferase (decarboxylating), EC 2.3.1.41
   8-methyl-nonanoyl-ACP + H+ + Malonyl-[acyl-carrier protein] -> 10-methyl-3-oxo-undecanoyl-ACP + acyl carrier protein + CO2  (cytosol)
   Genes: STER_RS02125 and STER_RS02100

60. 10-methyl-3-oxo-undecanoyl-ACPNADP+ oxidoreductase, EC 1.1.1.100
   10-methyl-3-oxo-undecanoyl-ACP + H+ + NADPH <-> 10-methyl-3-hydroxy-undecanoyl-ACP + NADP+  (cytosol)
   Genes: STER_RS02120

61. 3-hydroxyacyl-CoA dehydratase (3-hydroxybutanoyl-CoA), EC 4.2.1.17
   (S)-3-hydroxybutanoyl-CoA(4-) <-> crotonoyl-CoA(4-) + H2O  (cytosol)
   Genes: H0506_RS02020

62. 3-hydroxyacyl-CoA dehydratase (3-hydroxyisobutyryl-CoA), EC 4.2.1.17
   2-Methylprop-2-enoyl-CoA + H2O -> (S)-3-Hydroxyisobutyryl-CoA  (cytosol)
   Genes: H0506_RS02020

63. 3-hydroxyacyl-CoA dehydratase (3-hydroxyoctanoyl-CoA), EC 4.2.1.17
   (S)-3-Hydroxyoctanoyl-CoA <-> H2O + trans-Oct-2-enoyl-CoA  (cytosol)
   Genes: H0506_RS02020

64. 3-hydroxyacyl-CoA dehydratase (3-hydroxydecanoyl-CoA), EC 4.2.1.17
   (S)-3-Hydroxydecanoyl-CoA <-> trans-Dec-2-enoyl-CoA + H2O  (cytosol)
   Genes: H0506_RS02020

65. 3-hydroxyacyl-CoA dehydratase (3-hydroxydodecanoyl-CoA), EC 4.2.1.17
   (S)-3-Hydroxydodecanoyl-CoA <-> trans-Dodec-2-enoyl-CoA + H2O  (cytosol)
   Genes: H0506_RS02020

66. 3-hydroxyacyl-CoA dehydratase (3-hydroxytetradecanoyl-CoA), EC 4.2.1.17
   (S)-3-Hydroxytetradecanoyl-CoA <-> H2O + trans-Tetradec-2-enoyl-CoA  (cytosol)
   Genes: H0506_RS02020

67. 3-hydroxyacyl-CoA dehydratase (3-hydroxyhexadecanoyl-CoA), EC 4.2.1.17
   (S)-3-Hydroxyhexadecanoyl-CoA <-> H2O + trans-Hexadec-2-enoyl-CoA  (cytosol)
   Genes: H0506_RS02020

68. 2-Methylprop-2-enoyl-CoA (2-Methylbut-2-enoyl-CoA), EC 4.2.1.17
   2-methylcrotonoyl-CoA(4-) + H2O <-> (2S,3S)-3-hydroxy-2-methylbutanoyl-CoA(4-)  (cytosol)
   Genes: H0506_RS02020

69. beta-ketoacyl-ACP synthase, EC 2.3.1.41
   Acetyl-ACP + H+ + Malonyl-[acyl-carrier protein] -> acyl carrier protein + Acetoacetyl-ACP + CO2  (cytosol)
   Genes: STER_RS02100 and STER_RS02125

70. 3-oxoacyl-[acyl-carrier-protein] reductase (n-C4:0), EC 1.1.1.100
   Acetoacetyl-ACP + H+ + NADPH <-> (3R)-3-Hydroxyacyl-[acyl-carrier protein] + NADP+  (cytosol)
   Genes: STER_RS02120

71. 3-hydroxyacyl-[acyl-carrier-protein] dehydratase (n-C4:0), EC 4.2.1.59
   (3R)-3-Hydroxyacyl-[acyl-carrier protein] -> But-2-enoyl-[acyl-carrier protein] + H2O  (cytosol)

72. enoyl-[acyl-carrier-protein] reductase (NADH) (n-C4:0), EC 1.3.1.9
   But-2-enoyl-[acyl-carrier protein] + H+ + NADH -> Butyryl-ACP (n-C4:0ACP) + NAD+  (cytosol)

73. 3-oxoacyl-[acyl-carrier-protein] synthase (n-C6:0), EC 2.3.1.41
   Butyryl-ACP (n-C4:0ACP) + H+ + Malonyl-[acyl-carrier protein] -> 3-Oxohexanoyl-[acyl-carrier protein] + acyl carrier protein + CO2  (cytosol)
   Genes: STER_RS02100 and STER_RS02125

74. 3-oxoacyl-[acyl-carrier-protein] reductase (n-C6:0), EC 1.1.1.100
   3-Oxohexanoyl-[acyl-carrier protein] + H+ + NADPH <-> (R)-3-Hydroxyhexanoyl-[acyl-carrier protein] + NADP+  (cytosol)
   Genes: STER_RS02120

75. 3-hydroxyacyl-[acyl-carrier-protein] dehydratase (n-C6:0), EC 4.2.1.59
   (R)-3-Hydroxyhexanoyl-[acyl-carrier protein] -> H2O + trans-Hex-2-enoyl-[acyl-carrier protein]  (cytosol)

76. enoyl-[acyl-carrier-protein] reductase (NADH) (n-C6:0), EC 1.3.1.9
   H+ + NADH + trans-Hex-2-enoyl-[acyl-carrier protein] -> Hexanoyl-ACP (n-C6:0ACP) + NAD+  (cytosol)

77. 3-oxoacyl-[acyl-carrier-protein] synthase (n-C8:0), EC 2.3.1.41
   H+ + Hexanoyl-ACP (n-C6:0ACP) + Malonyl-[acyl-carrier protein] -> 3-Oxooctanoyl-[acyl-carrier protein] + acyl carrier protein + CO2  (cytosol)
   Genes: STER_RS02100 and STER_RS02125

78. 3-oxoacyl-[acyl-carrier-protein] reductase (n-C8:0), EC 1.1.1.100
   3-Oxooctanoyl-[acyl-carrier protein] + H+ + NADPH <-> (R)-3-Hydroxyoctanoyl-[acyl-carrier protein] + NADP+  (cytosol)
   Genes: STER_RS02120

79. 3-hydroxyacyl-[acyl-carrier-protein] dehydratase (n-C8:0), EC 4.2.1.59
   (R)-3-Hydroxyoctanoyl-[acyl-carrier protein] -> H2O + trans-Oct-2-enoyl-[acyl-carrier protein]  (cytosol)

80. enoyl-[acyl-carrier-protein] reductase (NADH) (n-C8:0), EC 1.3.1.9
   H+ + NADH + trans-Oct-2-enoyl-[acyl-carrier protein] -> NAD+ + Octanoyl-ACP (n-C8:0ACP)  (cytosol)

81. 3-oxoacyl-[acyl-carrier-protein] synthase (n-C10:0), EC 2.3.1.41
   H+ + Malonyl-[acyl-carrier protein] + Octanoyl-ACP (n-C8:0ACP) -> 3-Oxodecanoyl-[acyl-carrier protein] + acyl carrier protein + CO2  (cytosol)
   Genes: STER_RS02125 and STER_RS02100

82. 3-oxoacyl-[acyl-carrier-protein] reductase (n-C10:0), EC 1.1.1.100
   3-Oxodecanoyl-[acyl-carrier protein] + H+ + NADPH <-> (R)-3-Hydroxydecanoyl-[acyl-carrier protein] + NADP+  (cytosol)
   Genes: STER_RS02120

83. 3-hydroxyacyl-[acyl-carrier-protein] dehydratase (n-C10:0), EC 4.2.1.59
   (R)-3-Hydroxydecanoyl-[acyl-carrier protein] -> H2O + trans-Dec-2-enoyl-[acyl-carrier protein]  (cytosol)

84. enoyl-[acyl-carrier-protein] reductase (NADH) (n-C10:0), EC 1.3.1.9
   H+ + NADH + trans-Dec-2-enoyl-[acyl-carrier protein] -> Decanoyl-ACP (n-C10:0ACP) + NAD+  (cytosol)

85. 3-oxoacyl-[acyl-carrier-protein] synthase (n-C12:0), EC 2.3.1.41
   Decanoyl-ACP (n-C10:0ACP) + H+ + Malonyl-[acyl-carrier protein] -> 3-Oxododecanoyl-[acyl-carrier protein] + acyl carrier protein + CO2  (cytosol)
   Genes: STER_RS02100 and STER_RS02125

86. 3-oxoacyl-[acyl-carrier-protein] reductase (n-C12:0), EC 1.1.1.100
   3-Oxododecanoyl-[acyl-carrier protein] + H+ + NADPH <-> (R)-3-Hydroxydodecanoyl-[acyl-carrier protein] + NADP+  (cytosol)
   Genes: STER_RS02120

87. 3-hydroxyacyl-[acyl-carrier-protein] dehydratase (n-C12:0), EC 4.2.1.59
   (R)-3-Hydroxydodecanoyl-[acyl-carrier protein] -> H2O + trans-Dodec-2-enoyl-[acyl-carrier protein]  (cytosol)

88. enoyl-[acyl-carrier-protein] reductase (NADH) (n-C12:0), EC 1.3.1.9
   H+ + NADH + trans-Dodec-2-enoyl-[acyl-carrier protein] -> Dodecanoyl-ACP (n-C12:0ACP) + NAD+  (cytosol)

89. 3-oxoacyl-[acyl-carrier-protein] synthase (n-C14:0), EC 2.3.1.41
   Dodecanoyl-ACP (n-C12:0ACP) + H+ + Malonyl-[acyl-carrier protein] -> 3-Oxotetradecanoyl-[acyl-carrier protein] + acyl carrier protein + CO2  (cytosol)
   Genes: STER_RS02100 and STER_RS02125

90. 3-oxoacyl-[acyl-carrier-protein] reductase (n-C14:0), EC 1.1.1.100
   3-Oxotetradecanoyl-[acyl-carrier protein] + H+ + NADPH <-> (R)-3-Hydroxytetradecanoyl-[acyl-carrier protein] + NADP+  (cytosol)
   Genes: STER_RS02120

91. 3-hydroxyacyl-[acyl-carrier-protein] dehydratase (n-C14:0), EC 4.2.1.59
   (R)-3-Hydroxytetradecanoyl-[acyl-carrier protein] -> H2O + trans-Tetradec-2-enoyl-[acyl-carrier protein]  (cytosol)

92. enoyl-[acyl-carrier-protein] reductase (NADH) (n-C14:0), EC 1.3.1.9
   H+ + NADH + trans-Tetradec-2-enoyl-[acyl-carrier protein] -> Myristoyl-ACP (n-C14:0ACP) + NAD+  (cytosol)

93. 3-oxoacyl-[acyl-carrier-protein] synthase (n-C16:0), EC 2.3.1.41
   H+ + Malonyl-[acyl-carrier protein] + Myristoyl-ACP (n-C14:0ACP) -> 3-Oxohexadecanoyl-[acyl-carrier protein] + acyl carrier protein + CO2  (cytosol)
   Genes: STER_RS02100 and STER_RS02125

94. 3-oxoacyl-[acyl-carrier-protein] reductase (n-C16:0), EC 1.1.1.100
   3-Oxohexadecanoyl-[acyl-carrier protein] + H+ + NADPH <-> R-3-hydroxypalmitoyl-[acyl-carrier protein] + NADP+  (cytosol)
   Genes: STER_RS02120

95. 3-hydroxyacyl-[acyl-carrier-protein] dehydratase (n-C16:0), EC 4.2.1.59
   R-3-hydroxypalmitoyl-[acyl-carrier protein] -> H2O + trans-Hexadec-2-enoyl-[acyl-carrier protein]  (cytosol)

96. enoyl-[acyl-carrier-protein] reductase (NADH) (n-C16:0), EC 1.3.1.9
   H+ + NADH + trans-Hexadec-2-enoyl-[acyl-carrier protein] -> NAD+ + Palmitoyl-ACP (n-C16:0ACP)  (cytosol)

97. 3-oxoacyl-[acyl-carrier-protein] synthase (n-C18:0), EC 2.3.1.41
   H+ + Malonyl-[acyl-carrier protein] + Palmitoyl-ACP (n-C16:0ACP) -> 3-Oxooctadecanoyl-[acyl-carrier protein] + acyl carrier protein + CO2  (cytosol)
   Genes: STER_RS02100 and STER_RS02125

98. 3-oxoacyl-[acyl-carrier-protein] reductase (n-C18:0), EC 1.1.1.100
   3-Oxooctadecanoyl-[acyl-carrier protein] + H+ + NADPH <-> (R)-3-Hydroxyoctadecanoyl-[acyl-carrier protein] + NADP+  (cytosol)
   Genes: STER_RS02120

99. 3-hydroxyacyl-[acyl-carrier-protein] dehydratase (n-C18:0), EC 4.2.1.59
   (R)-3-Hydroxyoctadecanoyl-[acyl-carrier protein] -> H2O + trans-octadec-2-enoyl-[acyl-carrier protein]  (cytosol)

100. enoyl-[acyl-carrier-protein] reductase (NADH) (n-C18:0), EC 1.3.1.9
   H+ + NADH + trans-octadec-2-enoyl-[acyl-carrier protein] -> NAD+ + Octadecanoyl-ACP (n-C18:0ACP)  (cytosol)